# Biosynthesis of nucleotide sugars - Cupriavidus sp. DF5525
KEGG pathway cupd01250
Organism: Cupriavidus sp. DF5525 (Prokaryotes > Bacteria > Betaproteobacteria > Cupriavidus)
Derived from the reference map by orthology, which does not show that the pathway is active here.
Only part of this genome's gene assignments is listed here.
Class: Pathway map

## UDP-GlcNAc biosynthesis, prokaryotes, Fru-6P => UDP-GlcNAc (module M00909, complete in this genome)
Step 1: D-Fructose 6-phosphate => D-Glucosamine 6-phosphate. Reaction R00768.
Step 2: D-Glucosamine 6-phosphate => alpha-D-Glucosamine 1-phosphate. Reaction R02060.
Step 3: alpha-D-Glucosamine 1-phosphate => N-Acetyl-alpha-D-glucosamine 1-phosphate. Acetyl-CoA + alpha-D-Glucosamine 1-phosphate <=> CoA + N-Acetyl-alpha-D-glucosamine 1-phosphate (R05332, EC 2.3.1.157). Catalysed by bifunctional UDP-N-acetylglucosamine pyrophosphorylase / glucosamine-1-phosphate N-acetyltransferase: glmU (ABNX08_001145).
Step 4: N-Acetyl-alpha-D-glucosamine 1-phosphate => UDP-N-acetyl-alpha-D-glucosamine. UTP + N-Acetyl-alpha-D-glucosamine 1-phosphate <=> Diphosphate + UDP-N-acetyl-alpha-D-glucosamine (R00416, EC 2.7.7.23). Catalysed by bifunctional UDP-N-acetylglucosamine pyrophosphorylase / glucosamine-1-phosphate N-acetyltransferase: glmU.

## Further reactions
D-glycero-beta-D-manno-Heptose 1-phosphate => ADP-D-glycero-beta-D-manno-heptose. ATP + D-glycero-beta-D-manno-Heptose 1-phosphate <=> Diphosphate + ADP-D-glycero-beta-D-manno-heptose (R05644, EC 2.7.7.70). Catalysed by D-glycero-beta-D-manno-heptose 1-phosphate adenylyltransferase: rfaE2 (ABNX08_000455).
dTDP-glucose => dTDP-4-oxo-6-deoxy-D-glucose. dTDP-glucose <=> dTDP-4-oxo-6-deoxy-D-glucose + H2O (R06513, EC 4.2.1.46). Catalysed by dTDP-glucose 4,6-dehydratase: rfbB (ABNX08_017145).
UDP-N-acetyl-alpha-D-glucosamine => UDP-N-acetyl-2-amino-2-deoxy-D-glucuronate. UDP-N-acetyl-alpha-D-glucosamine + 2 NAD+ + H2O <=> UDP-N-acetyl-2-amino-2-deoxy-D-glucuronate + 2 NADH + 2 H+ (R00421, EC 1.1.1.136). Catalysed by UDP-N-acetyl-D-glucosamine dehydrogenase: wbpA (ABNX08_027060).
GDP-mannose => GDP-4-dehydro-6-deoxy-D-mannose. GDP-mannose <=> GDP-4-dehydro-6-deoxy-D-mannose + H2O (R00888, EC 4.2.1.47). Catalysed by GDPmannose 4,6-dehydratase: gmd (ABNX08_008225).
3-Deoxy-D-manno-octulosonate => CMP-3-deoxy-D-manno-octulosonate. CTP + 3-Deoxy-D-manno-octulosonate <=> Diphosphate + CMP-3-deoxy-D-manno-octulosonate (R03351, EC 2.7.7.38). Catalysed by 3-deoxy-manno-octulosonate cytidylyltransferase (CMP-KDO synthetase): kdsB (ABNX08_002995).
UDP-glucose <=> UDP-alpha-D-galactose (R00291, EC 5.1.3.2). Catalysed by UDP-glucose 4-epimerase: galE (ABNX08_033295).

## Modules complete in this genome
ADP-LDmanHep biosynthesis, sedoheptulose-7P => ADP-LDmanHep (M00064)
UDP-GlcNAc biosynthesis, prokaryotes, Fru-6P => UDP-GlcNAc (M00909)
UDP-MurNAc biosynthesis, Fru-6P => UDP-MurNAc (M00995)
